Latilactobacillus_curvatus_ELA214002__testmultiplegenomes.RAST.fbamodel (TheMEMOLab/SalmonMicrobialGenomeAtlas_SMGA): Porphyrin and chlorophyll metabolism
Organism: Latilactobacillus curvatus
15 reactions and 4 genes.
The model file names no subsystems; reactions are grouped by the subsystem or pathway that their identifiers have in BiGG, VMH, KEGG or MetaCyc, so a group may be only a fragment of its pathway.

1. protoheme ferro lyase protoporphyrin forming (rxn00224_c0), EC 4.99.1.1
   Protoporphyrin + Fe2+ ⇌ Heme + 2 H+  (cytosol_0)
   Genes: Latilactobacillus_curvatus_ELA214002__testmultiplegenomes.RAST.CDS.417 or Latilactobacillus_curvatus_ELA214002__testmultiplegenomes.RAST.CDS.416 or Latilactobacillus_curvatus_ELA214002__testmultiplegenomes.RAST.CDS.418

2. ATP:cob(I)yrinic acid-a,c-diamide Cobeta-adenosyltransferase (rxn03535_c0), EC 2.5.1.17
   ATP + H+ + Cob(I)yrinate diamide → Triphosphate + Adenosyl cobyrinate diamide  (cytosol_0)
   Genes: Latilactobacillus_curvatus_ELA214002__testmultiplegenomes.RAST.CDS.1312

3. ATP:cobinamide Cobeta-adenosyltransferase (rxn05029_c0), EC 2.5.1.17
   ATP + H+ + Cobinamide → Triphosphate + Adenosyl cobinamide  (cytosol_0)
   Genes: Latilactobacillus_curvatus_ELA214002__testmultiplegenomes.RAST.CDS.1312

4. Adenosyl cobinamide kinase (rxn03536_c0), EC 2.7.1.156
   Adenosyl cobinamide + ATP → Adenosyl cobinamide phosphate + ADP + H+  (cytosol_0)
   Genes: unknown gene

5. Adenosyl cobinamide phosphate guanyltransferase (rxn03537_c0), EC 2.7.7.62
   GTP + Adenosyl cobinamide phosphate → PPi + Adenosylcobinamide-GDP + H+  (cytosol_0)
   Genes: unknown gene

6. Adenosylcobalamin 5'-phosphate synthase (rxn03538_c0), EC 2.7.8.26
   alpha-Ribazole + Adenosylcobinamide-GDP → Calomide + GMP + H+  (cytosol_0)
   Genes: unknown gene

7. ATP:cob(I)alamin Co-beta-adenosyltransferase (rxn01084_c0), EC 2.5.1.17
   ATP + Cbl → Calomide + Triphosphate  (cytosol_0)
   Genes: Latilactobacillus_curvatus_ELA214002__testmultiplegenomes.RAST.CDS.1312

8. 5 aminolevulinate hydro lyase adding 5 aminolevulinate and cyclizing porphobilinogen forming (rxn00029_c0), EC 4.2.1.24
   2 5-Aminolevulinate → H+ + Porphobilinogen + 2 H2O  (cytosol_0)
   Genes: unknown gene

9. porphobilinogen 4 2 carboxyethyl 3 carboxymethylpyrrol 2 ylmethyltransferase hydrolysing (rxn00060_c0), EC 2.5.1.61, 4.3.1.8
   H2O + 4 Porphobilinogen → Hydroxymethylbilane + 4 NH3  (cytosol_0)
   Genes: unknown gene

10. Hydroxymethylbilane hydro-lyase(cyclizing) (rxn02264_c0), EC 4.2.1.75
   Hydroxymethylbilane → UroporphyrinogenIII + H2O  (cytosol_0)
   Genes: unknown gene

11. S-Adenosyl-L-methionine:uroporphyrin-III C-methyltransferase (rxn02287_c0), EC 2.1.1.107
   2 S-Adenosyl-L-methionine + UroporphyrinogenIII → Precorrin 2 + H+ + 2 S-Adenosyl-homocysteine  (cytosol_0)
   Genes: unknown gene

12. S-Adenosyl-L-methionine:uroporphyrin-III C-methyltransferase (rxn02774_c0), EC 1.3.1.76
   NAD + Precorrin 2 → NADH + 2 H+ + Sirohydrochlorin  (cytosol_0)
   Genes: unknown gene

13. S-Adenosyl-L-methionine:uroporphyrin-III C-methyltransferase (rxn02056_c0), EC 4.99.1.4
   Fe2+ + Sirohydrochlorin → 2 H+ + Siroheme  (cytosol_0)
   Genes: unknown gene

14. Nicotinate nucleotide dimethylbenzimidazole phospho D ribosyltransferase (rxn02897_c0), EC 2.4.2.21
   Dimethylbenzimidazole + Nicotinate ribonucleotide → H+ + Niacin + alpha-Ribazole 5'-phosphate  (cytosol_0)
   Genes: unknown gene

15. alpha-ribazole 5-phosphate phosphatase (rxn03150_c0), EC 3.1.3.73
   alpha-Ribazole 5'-phosphate + H2O → Phosphate + alpha-Ribazole  (cytosol_0)
   Genes: unknown gene